Pathway: Purine metabolism - Psychrobacter sp. KFRI-CH2-11
KEGG pathway psyk00230
Organism: Psychrobacter sp. KFRI-CH2-11 (Prokaryotes > Bacteria > other Gammaproteobacteria > Psychrobacter)
Projected from a reference pathway through KEGG orthologs, so not all of it need apply to this organism.
Class: Metabolism > Nucleotide metabolism

## De novo purine biosynthesis, PRPP + glutamine => IMP (module M00048, complete in this genome)
1. 5-Phospho-alpha-D-ribose 1-diphosphate + L-Glutamine => 5-Phosphoribosylamine. 5-Phosphoribosylamine + Diphosphate + L-Glutamate <=> L-Glutamine + 5-Phospho-alpha-D-ribose 1-diphosphate + H2O (R01072, EC 2.4.2.14). Catalysed by amidophosphoribosyltransferase: purF (AADH33_05690).
2. 5-Phosphoribosylamine => 5'-Phosphoribosylglycinamide. ATP + 5-Phosphoribosylamine + Glycine <=> ADP + Orthophosphate + 5'-Phosphoribosylglycinamide (R04144, EC 6.3.4.13). Catalysed by phosphoribosylamine---glycine ligase: purD (AADH33_07040).
3. 5'-Phosphoribosylglycinamide => 5'-Phosphoribosyl-N-formylglycinamide. 10-Formyltetrahydrofolate + 5'-Phosphoribosylglycinamide <=> Tetrahydrofolate + 5'-Phosphoribosyl-N-formylglycinamide (R04325, EC 2.1.2.2). Catalysed by phosphoribosylglycinamide formyltransferase 1: purN (AADH33_03250).
4. 5'-Phosphoribosyl-N-formylglycinamide => 2-(Formamido)-N1-(5'-phosphoribosyl)acetamidine. ATP + 5'-Phosphoribosyl-N-formylglycinamide + L-Glutamine + H2O <=> ADP + Orthophosphate + 2-(Formamido)-N1-(5'-phosphoribosyl)acetamidine + L-Glutamate (R04463, EC 6.3.5.3). Catalysed by phosphoribosylformylglycinamidine synthase: purL (AADH33_11795).
5. 2-(Formamido)-N1-(5'-phosphoribosyl)acetamidine => Aminoimidazole ribotide. ATP + 2-(Formamido)-N1-(5'-phosphoribosyl)acetamidine <=> ADP + Orthophosphate + Aminoimidazole ribotide (R04208, EC 6.3.3.1). Catalysed by phosphoribosylformylglycinamidine cyclo-ligase: purM (AADH33_03255).
6. Aminoimidazole ribotide => 5-Carboxyamino-1-(5-phospho-D-ribosyl)imidazole. ATP + Aminoimidazole ribotide + HCO3- <=> ADP + Orthophosphate + 5-Carboxyamino-1-(5-phospho-D-ribosyl)imidazole (R07404, EC 6.3.4.18). Catalysed by 5-(carboxyamino)imidazole ribonucleotide synthase: AADH33_11285.
7. 5-Carboxyamino-1-(5-phospho-D-ribosyl)imidazole <=> 1-(5-Phospho-D-ribosyl)-5-amino-4-imidazolecarboxylate (R07405, EC 5.4.99.18). Catalysed by 5-(carboxyamino)imidazole ribonucleotide mutase: purE (AADH33_11280).
8. 1-(5-Phospho-D-ribosyl)-5-amino-4-imidazolecarboxylate <=> 1-(5'-Phosphoribosyl)-5-amino-4-(N-succinocarboxamide)-imidazole. ATP + 1-(5-Phospho-D-ribosyl)-5-amino-4-imidazolecarboxylate + L-Aspartate <=> ADP + Orthophosphate + 1-(5'-Phosphoribosyl)-5-amino-4-(N-succinocarboxamide)-imidazole (R04591, EC 6.3.2.6). Catalysed by phosphoribosylaminoimidazole-succinocarboxamide synthase: purC (AADH33_12060).
9. 1-(5'-Phosphoribosyl)-5-amino-4-(N-succinocarboxamide)-imidazole <=> 1-(5'-Phosphoribosyl)-5-amino-4-imidazolecarboxamide. 1-(5'-Phosphoribosyl)-5-amino-4-(N-succinocarboxamide)-imidazole <=> Fumarate + 1-(5'-Phosphoribosyl)-5-amino-4-imidazolecarboxamide (R04559, EC 4.3.2.2). Catalysed by adenylosuccinate lyase: purB (AADH33_05910).
10. 1-(5'-Phosphoribosyl)-5-amino-4-imidazolecarboxamide => 1-(5'-Phosphoribosyl)-5-formamido-4-imidazolecarboxamide. 10-Formyltetrahydrofolate + 1-(5'-Phosphoribosyl)-5-amino-4-imidazolecarboxamide <=> Tetrahydrofolate + 1-(5'-Phosphoribosyl)-5-formamido-4-imidazolecarboxamide (R04560, EC 2.1.2.3). Catalysed by phosphoribosylaminoimidazolecarboxamide formyltransferase / IMP cyclohydrolase: purH (AADH33_04205).
11. 1-(5'-Phosphoribosyl)-5-formamido-4-imidazolecarboxamide <=> IMP. IMP + H2O <=> 1-(5'-Phosphoribosyl)-5-formamido-4-imidazolecarboxamide (R01127, EC 3.5.4.10). Catalysed by phosphoribosylaminoimidazolecarboxamide formyltransferase / IMP cyclohydrolase: purH.

## Guanine ribonucleotide biosynthesis, IMP => GDP,GTP (module M00050, complete in this genome)
1. IMP => Xanthosine 5'-phosphate. IMP + NAD+ + H2O <=> Xanthosine 5'-phosphate + NADH + H+ (R01130, EC 1.1.1.205). Catalysed by IMP dehydrogenase: guaB (AADH33_07815).
2. Xanthosine 5'-phosphate => GMP. ATP + Xanthosine 5'-phosphate + Ammonia <=> AMP + Diphosphate + GMP (R01230, EC 6.3.5.2). Catalysed by GMP synthase (glutamine-hydrolysing): guaA (AADH33_12870). Alternatively: ATP + Xanthosine 5'-phosphate + L-Glutamine + H2O <=> AMP + Diphosphate + GMP + L-Glutamate (R01231, EC 6.3.5.2). Catalysed by GMP synthase (glutamine-hydrolysing): guaA.
3. GMP <=> GDP. ATP + GMP <=> ADP + GDP (R00332, EC 2.7.4.8). Catalysed by guanylate kinase: gmk (AADH33_02545).
4. GDP <=> GTP. ATP + GDP <=> ADP + GTP (R00330, EC 2.7.4.6). Catalysed by nucleoside-diphosphate kinase: ndk (AADH33_09400).

## Adenine ribonucleotide biosynthesis, IMP => ADP,ATP (module M00049, complete in this genome)
1. IMP => N6-(1,2-Dicarboxyethyl)-AMP. GTP + IMP + L-Aspartate <=> GDP + Orthophosphate + N6-(1,2-Dicarboxyethyl)-AMP (R01135, EC 6.3.4.4). Catalysed by adenylosuccinate synthase: AADH33_09405.
2. N6-(1,2-Dicarboxyethyl)-AMP => AMP. N6-(1,2-Dicarboxyethyl)-AMP <=> Fumarate + AMP (R01083, EC 4.3.2.2). Catalysed by adenylosuccinate lyase: purB.
3. AMP <=> ADP. ATP + AMP <=> 2 ADP (R00127, EC 2.7.4.3). Catalysed by adenylate kinase: adk (AADH33_03685).
4. ADP <=> ATP. ATP + NDP <=> ADP + Nucleoside triphosphate (R00331, EC 2.7.4.6). Catalysed by nucleoside-diphosphate kinase: ndk.

## Deoxyribonucleotide biosynthesis, ADP/GDP/CDP/UDP => dATP/dGTP/dCTP/dUTP (module M00053, complete in this genome)
1. ADP => dADP. dADP + Thioredoxin disulfide + H2O <=> Thioredoxin + ADP (R02017, EC 1.17.4.1). Catalysed by ribonucleoside-diphosphate reductase alpha chain: nrdA (AADH33_05770); ribonucleoside-diphosphate reductase beta chain: nrdB (AADH33_05760).
2. dADP <=> dATP. ATP + dADP <=> ADP + dATP (R01137, EC 2.7.4.6). Catalysed by nucleoside-diphosphate kinase: ndk.
3. New starting compound: GDP => dGDP. dGDP + Thioredoxin disulfide + H2O <=> GDP + Thioredoxin (R02019, EC 1.17.4.1). Catalysed by ribonucleoside-diphosphate reductase alpha chain: nrdA; ribonucleoside-diphosphate reductase beta chain: nrdB.
4. dGDP <=> dGTP. ATP + dGDP <=> ADP + dGTP (R01857, EC 2.7.4.6). Catalysed by nucleoside-diphosphate kinase: ndk.
5. New starting compound: CDP => dCDP. dCDP + Thioredoxin disulfide + H2O <=> Thioredoxin + CDP (R02024, EC 1.17.4.1). Catalysed by ribonucleoside-diphosphate reductase alpha chain: nrdA; ribonucleoside-diphosphate reductase beta chain: nrdB.
6. dCDP => dCTP. ATP + dCDP <=> ADP + dCTP (R02326, EC 2.7.4.6). Catalysed by nucleoside-diphosphate kinase: ndk.
7. New starting compound: UDP => dUDP. dUDP + Thioredoxin disulfide + H2O <=> Thioredoxin + UDP (R02018, EC 1.17.4.1). Catalysed by ribonucleoside-diphosphate reductase alpha chain: nrdA; ribonucleoside-diphosphate reductase beta chain: nrdB.
8. dUDP => dUTP. ATP + dUDP <=> ADP + dUTP (R02331, EC 2.7.4.6). Catalysed by nucleoside-diphosphate kinase: ndk.

## Adenine ribonucleotide degradation, AMP => Urate (module M00958, partly present)
1. AMP => IMP. Reaction R00181. No gene is listed for this step.
2. IMP => Inosine. IMP + H2O <=> Inosine + Orthophosphate (R01126, EC 3.1.3.5). Catalysed by 5'-nucleotidase: AADH33_01250; 5'/3'-nucleotidase: surE (AADH33_09340).
3. From the substrate of step 1: AMP => Adenosine. AMP + H2O <=> Adenosine + Orthophosphate (R00183, EC 3.1.3.5). Catalysed by 5'-nucleotidase: AADH33_01250; 5'/3'-nucleotidase: surE.
4. Adenosine => Inosine. Adenosine + H2O <=> Inosine + Ammonia (R01560, EC 3.5.4.4). Catalysed by purine-nucleoside/S-methyl-5'-thioadenosine phosphorylase / adenosine deaminase: AADH33_05830.
5. Inosine <=> Hypoxanthine. Inosine + Orthophosphate <=> Hypoxanthine + alpha-D-Ribose 1-phosphate (R01863, EC 2.4.2.1). Catalysed by purine-nucleoside/S-methyl-5'-thioadenosine phosphorylase / adenosine deaminase: AADH33_05830; purine/pyrimidine-nucleoside phosphorylase: AADH33_08430, AADH33_12625.
6. Hypoxanthine => Xanthine. Reaction R01768 or R01769. No gene is listed for this step.
7. Xanthine => Urate. Reaction R02103 or R02107. No gene is listed for this step.

## Guanine ribonucleotide degradation, GMP => Urate (module M00959, partly present)
1. GMP => Guanosine. GMP + H2O <=> Guanosine + Orthophosphate (R01227, EC 3.1.3.5). Catalysed by 5'-nucleotidase: AADH33_01250; 5'/3'-nucleotidase: surE.
2. Guanosine <=> Guanine. Guanosine + Orthophosphate <=> Guanine + alpha-D-Ribose 1-phosphate (R02147, EC 2.4.2.1). Catalysed by purine-nucleoside/S-methyl-5'-thioadenosine phosphorylase / adenosine deaminase: AADH33_05830; purine/pyrimidine-nucleoside phosphorylase: AADH33_08430, AADH33_12625.
3. Guanine => Xanthine. Reaction R01676. No gene is listed for this step.
4. Xanthine => Urate. Reaction R02103 or R02107. No gene is listed for this step.

## Further reactions
- D-Ribose 5-phosphate => 5-Phospho-alpha-D-ribose 1-diphosphate. ATP + D-Ribose 5-phosphate <=> AMP + 5-Phospho-alpha-D-ribose 1-diphosphate (R01049, EC 2.7.6.1). Catalysed by ribose-phosphate pyrophosphokinase: AADH33_11935.
- 1-(5'-Phosphoribosyl)-5-amino-4-imidazolecarboxamide <=> 5-Amino-4-imidazolecarboxyamide. 1-(5'-Phosphoribosyl)-5-amino-4-imidazolecarboxamide + Diphosphate <=> 5-Amino-4-imidazolecarboxyamide + 5-Phospho-alpha-D-ribose 1-diphosphate (R04378, EC 2.4.2.7). Catalysed by adenine phosphoribosyltransferase: AADH33_06205.
- Adenine => Hypoxanthine. Adenine + H2O <=> Hypoxanthine + Ammonia (R01244, EC 3.5.4.2). Catalysed by adenine deaminase: AADH33_10425.
- Hypoxanthine => IMP. IMP + Diphosphate <=> Hypoxanthine + 5-Phospho-alpha-D-ribose 1-diphosphate (R01132, EC 2.4.2.8). Catalysed by hypoxanthine phosphoribosyltransferase: AADH33_06695.
- dAMP <=> dADP. ATP + dAMP <=> ADP + dADP (R01547, EC 2.7.4.3). Catalysed by adenylate kinase: adk.
- dAMP <=> Deoxyadenosine. dAMP + H2O <=> Deoxyadenosine + Orthophosphate (R02088, EC 3.1.3.5). Catalysed by 5'-nucleotidase: AADH33_01250; 5'/3'-nucleotidase: surE.
- AMP <=> Adenine. AMP + Diphosphate <=> Adenine + 5-Phospho-alpha-D-ribose 1-diphosphate (R00190, EC 2.4.2.7). Catalysed by adenine phosphoribosyltransferase: AADH33_06205.
- Adenosine <=> Adenine. Adenosine + Orthophosphate <=> Adenine + alpha-D-Ribose 1-phosphate (R01561, EC 2.4.2.1). Catalysed by purine-nucleoside/S-methyl-5'-thioadenosine phosphorylase / adenosine deaminase: AADH33_05830; purine/pyrimidine-nucleoside phosphorylase: AADH33_08430, AADH33_12625.
- Xanthine => Xanthosine 5'-phosphate. Xanthosine 5'-phosphate + Diphosphate <=> Xanthine + 5-Phospho-alpha-D-ribose 1-diphosphate (R02142, EC 2.4.2.8). Catalysed by hypoxanthine phosphoribosyltransferase: AADH33_06695.
- Xanthosine 5'-phosphate => Xanthosine. Xanthosine 5'-phosphate + H2O <=> Xanthosine + Orthophosphate (R02719, EC 3.1.3.5). Catalysed by 5'-nucleotidase: AADH33_01250; 5'/3'-nucleotidase: surE.
- Xanthosine <=> Xanthine. Xanthosine + Orthophosphate <=> Xanthine + alpha-D-Ribose 1-phosphate (R02297, EC 2.4.2.1). Catalysed by purine/pyrimidine-nucleoside phosphorylase: AADH33_08430, AADH33_12625.
- P1,P4-Bis(5'-adenosyl)tetraphosphate => ADP. P1,P4-Bis(5'-adenosyl)tetraphosphate + H2O <=> 2 ADP (R00125, EC 3.6.1.41). Catalysed by bis(5'-nucleosyl)-tetraphosphatase (symmetrical): AADH33_07340.
- ATP => AMP. ATP + H2O <=> AMP + Diphosphate (R00087, EC 3.6.1.9). Catalysed by nucleoside triphosphate diphosphatase: mazG (AADH33_12265).
- ATP => 3',5'-Cyclic AMP. ATP <=> 3',5'-Cyclic AMP + Diphosphate (R00089, EC 4.6.1.1). Catalysed by adenylate cyclase: AADH33_04150.
- 3',5'-Cyclic AMP => AMP. 3',5'-Cyclic AMP + H2O <=> AMP (R00191, EC 3.1.4.53). Catalysed by 3',5'-cyclic-AMP phosphodiesterase: AADH33_00805.
- Guanine => GMP. GMP + Diphosphate <=> Guanine + 5-Phospho-alpha-D-ribose 1-diphosphate (R01229, EC 2.4.2.8). Catalysed by hypoxanthine phosphoribosyltransferase: AADH33_06695.
- dGTP => dGMP. dGTP + H2O <=> dGMP + Diphosphate (R01855, EC 3.6.1.-). Catalysed by XTP/dITP diphosphohydrolase: rdgB (AADH33_01375).
- dGMP <=> Deoxyguanosine. dGMP + H2O <=> Deoxyguanosine + Orthophosphate (R01968, EC 3.1.3.5). Catalysed by 5'-nucleotidase: AADH33_01250; 5'/3'-nucleotidase: surE.
- dGMP <=> dGDP. ATP + dGMP <=> ADP + dGDP (R02090, EC 2.7.4.8). Catalysed by guanylate kinase: gmk.
- N6-Succino-2-amino-2'-deoxyadenylate => dZMP. N6-Succino-2-amino-2'-deoxyadenylate <=> dZMP + Fumarate (R12851, EC 4.3.2.2). Catalysed by adenylosuccinate lyase: purB.
- dZMP => dZDP. dZMP + ATP <=> dZDP + ADP (R12852, EC 2.7.4.8). Catalysed by guanylate kinase: gmk.
- dZDP => dZTP. dZDP + ATP <=> dZTP + ADP (R12853, EC 2.7.4.6). Catalysed by nucleoside-diphosphate kinase: ndk.
- dGTP => Deoxyguanosine. dGTP + H2O <=> Deoxyguanosine + Triphosphate (R01856, EC 3.1.5.1). Catalysed by dGTPase: AADH33_05270.
- GTP => GMP. GTP + H2O <=> GMP + Diphosphate (R00426, EC 3.6.1.9). Catalysed by nucleoside triphosphate diphosphatase: mazG.
- GTP => Guanosine 3'-diphosphate 5'-triphosphate. ATP + GTP <=> AMP + Guanosine 3'-diphosphate 5'-triphosphate (R00429, EC 2.7.6.5). Catalysed by GTP pyrophosphokinase: AADH33_10875; GTP diphosphokinase / guanosine-3',5'-bis(diphosphate) 3'-diphosphatase: AADH33_02535.
- Guanosine 3'-diphosphate 5'-triphosphate <=> Guanosine 3',5'-bis(diphosphate). Guanosine 3'-diphosphate 5'-triphosphate + H2O <=> Guanosine 3',5'-bis(diphosphate) + Orthophosphate (R03409, EC 3.6.1.11, 3.6.1.40). Catalysed by exopolyphosphatase / guanosine-5'-triphosphate,3'-diphosphate pyrophosphatase: ppx (AADH33_12005).
- Guanosine 3',5'-bis(diphosphate) <=> GDP. Guanosine 3',5'-bis(diphosphate) + H2O <=> GDP + Diphosphate (R00336, EC 3.1.7.2). Catalysed by GTP diphosphokinase / guanosine-3',5'-bis(diphosphate) 3'-diphosphatase: AADH33_02535.
- GTP => 3',5'-Cyclic GMP. GTP <=> 3',5'-Cyclic GMP + Diphosphate (R00434, EC 4.6.1.1). Catalysed by adenylate cyclase: AADH33_04150.
- IDP <=> ITP. ATP + IDP <=> ADP + ITP (R00722, EC 2.7.4.6). Catalysed by nucleoside-diphosphate kinase: ndk.
- ITP => IMP. ITP + H2O <=> IMP + Diphosphate (R00720, EC 3.6.1.66). Catalysed by XTP/dITP diphosphohydrolase: rdgB; nucleoside triphosphate diphosphatase: mazG.
- alpha-D-Ribose 1-phosphate <=> D-Ribose 5-phosphate (R01057, EC 5.4.2.2). Catalysed by phosphomannomutase / phosphoglucomutase: AADH33_09720.
- XTP => Xanthosine 5'-phosphate. XTP + H2O <=> Xanthosine 5'-phosphate + Diphosphate (R02720, EC 3.6.1.66). Catalysed by XTP/dITP diphosphohydrolase: rdgB.
- dIDP <=> dITP. ATP + dIDP <=> ADP + dITP (R03530, EC 2.7.4.6). Catalysed by nucleoside-diphosphate kinase: ndk.
- dITP => 2'-Deoxyinosine 5'-phosphate. dITP + H2O <=> 2'-Deoxyinosine 5'-phosphate + Diphosphate (R03531, EC 3.6.1.66). Catalysed by XTP/dITP diphosphohydrolase: rdgB.
- 3'-AMP => Adenosine. 3'-AMP + H2O <=> Adenosine + Orthophosphate (R01562, EC 3.1.3.6). Catalysed by 5'/3'-nucleotidase: surE.
- Guanosine 3'-phosphate => Guanosine. Guanosine 3'-phosphate + H2O <=> Guanosine + Orthophosphate (R02148, EC 3.1.3.6). Catalysed by 5'/3'-nucleotidase: surE.
- Sulfate => Adenylyl sulfate. ATP + Sulfate <=> Diphosphate + Adenylyl sulfate (R00529, EC 2.7.7.4). Catalysed by sulfate adenylyltransferase: sat (AADH33_06990).

## Modules complete in this genome
- De novo purine biosynthesis, PRPP + glutamine => IMP (M00048)
- Adenine ribonucleotide biosynthesis, IMP => ADP,ATP (M00049)
- Guanine ribonucleotide biosynthesis, IMP => GDP,GTP (M00050)
- Deoxyribonucleotide biosynthesis, ADP/GDP/CDP/UDP => dATP/dGTP/dCTP/dUTP (M00053)
- PRPP biosynthesis, ribose-5P => PRPP (M00005)
